BC (cumbof/muODE): menaquinol-6 biosynthesis
Organism: an organism or community that the file does not name
3 reactions and 1 gene.

- S-Adenosyl-L-methionine + Demethylphylloquinone → H+ + S-Adenosyl-homocysteine + Vitamin K1 in the cytosol. rxn04674 (EC 2.1.1.163), encoded by CP022412_2_1446.
- S-Adenosyl-L-methionine + 2-Demethylmenaquinol 8 → H+ + S-Adenosyl-homocysteine + Menaquinol 8 in the cytosol. S-adenosylmethione:2-demthylmenaquinole methyltransferase (menaquinone 8) (EC 2.1.1.163), encoded by CP022412_2_1446.
- S-Adenosyl-L-methionine + 2-[(2E,6E,10E,14E,18E)-3,7,11,15,19,23-hexamethyltetracosa-2,6,10,14,18,22-hexaen-1-yl]naphthalene-1,4-diol → H+ + S-Adenosyl-homocysteine + Menaquinol6 in the cytosol. RXN-9220 (EC 2.1.1.163), encoded by CP022412_2_1446.